SRR9205748.asm1 (Gibbons-Lab/2021_microbiome_course_data): Alternate Carbon Metabolism
Organism: an organism or community that the file does not name
132 reactions and 124 genes.
The model file names no subsystems; reactions are grouped by the subsystem or pathway that their identifiers have in BiGG, VMH, KEGG or MetaCyc, so a group may be only a fragment of its pathway.

- (S)-Propane-1,2-diol [extracellular space] <-> (S)-Propane-1,2-diol [cytosol]. S-Propane-1,2-diol facilitated transport, encoded by k141_52_58. MetaNetX MNXR94684.
- H+ + L-Lactaldehyde + NADH <-> (S)-Propane-1,2-diol + NAD+ in the cytosol. Lacaldehyde reductase (S-propane-1,2-diol forming) (EC 1.1.1.77), encoded by k141_64_419. Rhea 15933, 15934; KEGG R02258; MetaNetX MNXR95714.
- 3-Hydroxypropanal + H+ + NADPH <-> 1,3-Propanediol + NADP+ in the cytosol. 1,3-propanediol dehydrogenase, encoded by k141_57_90.
- 2-Dehydro-D-gluconate + H+ + NADH -> D-Gluconate + NAD+ in the cytosol. 2-dehydro-D-gluconate reductase (NADH), encoded by k141_81_37. Rhea 27910, 27911; MetaNetX MNXR94783.
- D-Gluconate + NAD+ <-> 5-Dehydro-D-gluconate + H+ + NADH in the cytosol. 5-keto-D-gluconate 5-reductase, encoded by k141_53_55.
- 5-Dehydro-D-gluconate + H+ + NADPH -> D-Gluconate + NADP+ in the cytosol. 5-dehydro-D-gluconate reductase (EC 1.1.1.69), encoded by k141_53_55. Rhea 23936, 23937; KEGG R01740; MetaNetX MNXR95065.
- ATP + D-Gluconate -> 6-Phospho-D-gluconate + ADP + H+ in the cytosol. Gluconokinase (EC 2.7.1.12), encoded by k141_75_9. Rhea 19433, 19434; KEGG R01737; MetaNetX MNXR100390.
- 5-Dehydro-D-gluconate + H+ + NADH <-> L-Idonate + NAD+ in the cytosol. L-idonate 5-dehydrogenase (EC 1.1.1.264, 1.1.1.366), no gene assigned. Rhea 21172, 21173; KEGG R05683; MetaNetX MNXR100801.
- 2-Dehydro-D-gluconate + H+ + NADPH -> D-Gluconate + NADP+ in the cytosol. 2-dehydro-D-gluconate reductase (NADPH) (EC 1.1.1.215), encoded by k141_81_37. Rhea 16653, 16654; KEGG R01739; MetaNetX MNXR94784.
- 1,4-alpha-D-glucan -> Maltohexaose in the cytosol. Alpha-amylase, encoded by k141_52_44. MetaNetX MNXR95153.
- Maltose + Maltohexaose -> D-Glucose + Maltoheptaose in the cytosol. Amylomaltase (maltohexaose) (EC 2.4.1.25), encoded by k141_58_101. MetaNetX MNXR95803.
- D-Glucose <-> D-Fructose in the cytosol. Xylose isomerase (EC 5.3.1.5), encoded by k141_102_144. Rhea 28546, 28547; KEGG R00307; MetaNetX MNXR105254.
- ATP + D-Fructose -> ADP + D-Fructose 6-phosphate + H+ in the cytosol. Hexokinase (D-fructose:ATP) (EC 2.7.1.1, 2.7.1.4), encoded by k141_2_275 or k141_40_80 or k141_58_218 or k141_71_28 or k141_97_116. KEGG R00867; MetaNetX MNXR100614.
- D-Fructose 6-phosphate + H2O -> D-Fructose + Phosphate in the cytosol. D-fructose 6-phosphate phosphatase, encoded by k141_52_36 or k141_64_2. MetaNetX MNXR99077.
- D-Mannose 6-phosphate <-> D-Fructose 6-phosphate in the cytosol. Mannose-6-phosphate isomerase (EC 5.3.1.8), encoded by k141_110_95 or k141_57_154 or k141_5_27. KEGG R01819; MetaNetX MNXR101382.
- H2O + Maltoheptaose -> D-Glucose + Maltohexaose in the cytosol. Maltodextrin glucosidase (maltoheptaose) (EC 3.2.1.20), encoded by k141_2_10 or k141_52_44. MetaNetX MNXR101623.
- H2O + Maltohexaose -> D-Glucose + Maltopentaose in the cytosol. Maltodextrin glucosidase (maltohexaose) (EC 3.2.1.20), encoded by k141_2_10 or k141_52_44. MetaNetX MNXR101622.
- Maltose + Maltopentaose -> D-Glucose + Maltohexaose in the cytosol. Amylomaltase (maltopentaose) (EC 2.4.1.25), encoded by k141_58_101. MetaNetX MNXR95802.
- Maltohexaose + Phosphate <-> D-Glucose 1-phosphate + Maltopentaose in the cytosol. Maltodextrin phosphorylase (maltohexaose) (EC 2.4.1.1), encoded by k141_57_9. Rhea 29683, 29684; MetaNetX MNXR101633.
- Maltopentaose + Phosphate <-> D-Glucose 1-phosphate + Maltotetraose in the cytosol. Maltodextrin phosphorylase (maltopentaose) (EC 2.4.1.1), encoded by k141_57_9. Rhea 29647, 29648; MetaNetX MNXR101632.
- Maltoheptaose + Phosphate <-> D-Glucose 1-phosphate + Maltohexaose in the cytosol. Maltodextrin phosphorylase (maltoheptaose) (EC 2.4.1.1), encoded by k141_57_9. MetaNetX MNXR101634.
- D-Glucose 1-phosphate <-> D-Glucose 6-phosphate in the cytosol. Phosphoglucomutase (EC 5.4.2.2, 5.4.2.5, 5.4.2.8), encoded by k141_21_28 or k141_34_49 or k141_44_144 or k141_58_202 or k141_64_80. KEGG R08639; MetaNetX MNXR102548.
- D-Glucose 6-phosphate + UDPglucose -> H+ + Alpha,alpha'-Trehalose 6-phosphate + UDP in the cytosol. Alpha,alpha-trehalose-phosphate synthase (UDP-forming) (EC 2.4.1.15), encoded by k141_76_18. Rhea 18889, 18890; KEGG R00836, R06043; MetaNetX MNXR143415.
- H2O + Alpha,alpha'-Trehalose 6-phosphate -> D-Glucose 6-phosphate + D-Glucose in the cytosol. Trehalose-6-phosphate hydrolase (EC 3.2.1.122, 3.2.1.93), encoded by k141_110_71 or k141_64_348. Rhea 23008, 23009; KEGG R00837, R06113; MetaNetX MNXR104925.
- H2O + Alpha,alpha'-Trehalose 6-phosphate -> Phosphate + Trehalose in the cytosol. Trehalose-phosphatase (EC 3.1.3.12), encoded by k141_64_313 or k141_76_18. Rhea 23420, 23421; KEGG R02778, R06228; MetaNetX MNXR104926.
- Trehalose <-> Maltose in the cytosol. Maltose trehalose isomerase (EC 5.4.99.16), encoded by k141_110_71. Rhea 15145, 15146; KEGG R01557, R06218; MetaNetX MNXR101757.
- Maltose + Maltotriose -> D-Glucose + Maltotetraose in the cytosol. Amylomaltase (maltotriose) (EC 2.4.1.25), encoded by k141_58_101. MetaNetX MNXR95800.
- Maltose + Maltotetraose -> D-Glucose + Maltopentaose in the cytosol. Amylomaltase (maltotetraose) (EC 2.4.1.25), encoded by k141_58_101. MetaNetX MNXR95801.
- H2O + Maltopentaose -> D-Glucose + Maltotetraose in the cytosol. Maltodextrin glucosidase (maltopentaose) (EC 3.2.1.20, 3.2.1.74), encoded by k141_2_10 or k141_52_44. MetaNetX MNXR101621.
- H2O + Maltotetraose -> D-Glucose + Maltotriose in the cytosol. Maltodextrin glucosidase (maltotetraose), encoded by k141_2_10 or k141_52_43 or k141_52_44. MetaNetX MNXR101620.
- H2O + Maltotriose -> D-Glucose + Maltose in the cytosol. Maltodextrin glucosidase (maltotriose) (EC 3.2.1.20), encoded by k141_2_10 or k141_44_241 or k141_52_43 or k141_52_44. MetaNetX MNXR101619.
- N-acetylmuramate 6-phosphate + H2O -> N-Acetyl-D-glucosamine 6-phosphate + D-Lactate in the cytosol. N-acetylmuramate 6-phosphate hydrolase (EC 4.2.1.126), encoded by k141_64_267. Rhea 26410, 26411; KEGG R08555; MetaNetX MNXR95273.
- N-Acetyl-D-glucosamine 6-phosphate + H2O -> Acetate + D-Glucosamine 6-phosphate in the cytosol. N-acetylglucosamine-6-phosphate deacetylase (EC 3.5.1.25), encoded by k141_57_274 or k141_57_275 or k141_64_220. Rhea 22936, 22937; KEGG R02059; MetaNetX MNXR95528.
- D-Glucosamine 6-phosphate + H2O -> D-Fructose 6-phosphate + Ammonium in the cytosol. Glucosamine-6-phosphate deaminase (EC 3.5.99.6), encoded by k141_44_298. KEGG R00765; MetaNetX MNXR99905.
- N-Acetyl-D-mannosamine 6-phosphate <-> N-Acetyl-D-glucosamine 6-phosphate in the cytosol. N-acetylmannosamine 6-phosphate epimerase (EC 5.1.3.9), no gene assigned. Rhea 25257, 25258; KEGG R02087; MetaNetX MNXR95804.
- N-Acetylneuraminate -> N-Acetyl-D-mannosamine + Pyruvate in the cytosol. N-Acetylneuraminate lyase (EC 4.1.3.3), encoded by k141_65_140. Rhea 23296, 23297; KEGG R01811; MetaNetX MNXR95296.
- N-Acetyl-D-mannosamine + ATP -> N-Acetyl-D-mannosamine 6-phosphate + ADP + H+ in the cytosol. N-acetyl-D-mannosamine kinase (EC 2.7.1.60), encoded by k141_71_28 or k141_84_62. Rhea 25253, 25254; KEGG R02705; MetaNetX MNXR95805.
- 2-Dehydro-3-deoxy-D-galactonate 6-phosphate <-> Glyceraldehyde 3-phosphate + Pyruvate in the cytosol. 2-dehydro-3-deoxy-6-phosphogalactonate aldolase (EC 4.1.2.21, 4.1.2.55), no gene assigned. Rhea 24464, 24465; KEGG R01064; MetaNetX MNXR97220.
- D-Tagatose 1,6-biphosphate <-> Dihydroxyacetone phosphate + Glyceraldehyde 3-phosphate in the cytosol. Tagatose-bisphosphate aldolase (EC 4.1.2.40), encoded by k141_110_38. Rhea 22948, 22949; KEGG R01069; MetaNetX MNXR104798.
- Dihydroxyacetone phosphate + H2O -> Dihydroxyacetone + Phosphate in the cytosol. Alkaline phosphatase (EC 3.1.3.1, 3.1.3.2), encoded by k141_109_20 or k141_64_350. Rhea 51728, 51729; KEGG R01010; MetaNetX MNXR95764.
- Dihydroxyacetone + Phosphoenolpyruvate -> Dihydroxyacetone phosphate + Pyruvate in the cytosol. Dihydroxyacetone phosphotransferase (EC 2.7.1.121), encoded by k141_57_255. Rhea 18381, 18382; KEGG R01012; MetaNetX MNXR97364.
- L-Fuculose 1-phosphate <-> Dihydroxyacetone phosphate + L-Lactaldehyde in the cytosol. L-fuculose 1-phosphate aldolase (EC 4.1.2.17), encoded by k141_5_17. Rhea 12933, 12934; KEGG R02262; MetaNetX MNXR99470.
- Glycerol 3-phosphate + NADP+ <-> Dihydroxyacetone phosphate + H+ + NADPH in the cytosol. Glycerol-3-phosphate dehydrogenase (NADP) (EC 1.1.1.94), encoded by k141_58_206. Rhea 11096, 11097; KEGG R00844; MetaNetX MNXR99877.
- L-Rhamnulose 1-phosphate <-> Dihydroxyacetone phosphate + L-Lactaldehyde in the cytosol. Rhamnulose-1-phosphate aldolase (EC 4.1.2.19), encoded by k141_64_415 or k141_64_418. Rhea 19689, 19690; KEGG R02263; MetaNetX MNXR104043.
- Methylisocitrate <-> Pyruvate + Succinate in the cytosol. Methylisocitrate lyase (EC 4.1.3.30), no gene assigned. Rhea 16809, 16810; KEGG R00409; MetaNetX MNXR101415.
- 3-Methylbutanoic acid + Succinyl-CoA <-> Isovaleryl-CoA + Succinate in the cytosol. 3-oxoacid CoA-transferase (Succinyl-CoA: 3-methylbutanoate), encoded by k141_53_94. MetaNetX MNXR102149.
- FAD + Isovaleryl-CoA <-> 3-Methylbut-2-enoyl-CoA + FADH2 in the cytosol. 3-Methylbutanoyl-CoA:(acceptor) 2,3-oxidoreductase (EC 1.3.8.4, 1.3.8.7, 1.3.99.10), no gene assigned. Rhea 12276, 12277; KEGG R04095; MetaNetX MNXR95318.
- Propanoyl-CoA + Succinate -> Propionate (n-C3:0) + Succinyl-CoA in the cytosol. Propanoyl-CoA: succinate CoA-transferase (EC 2.8.3.1), encoded by k141_53_94. MetaNetX MNXR103103.
- ATP + CoA + Propionate (n-C3:0) -> ADP + Phosphate + Propanoyl-CoA in the cytosol. Acetate-CoA ligase (ADP-forming) (EC 6.2.1.13), encoded by k141_64_407. MetaNetX MNXR95221.
- H2O + Oxaloacetate + Propanoyl-CoA -> 2-Methylcitrate + CoA + H+ in the cytosol. 2-methylcitrate synthase (EC 2.3.3.5), encoded by k141_39_135. Rhea 23780, 23781; KEGG R00931; MetaNetX MNXR101417.
- 2-Methylcitrate -> Cis-2-Methylaconitate + H2O in the cytosol. 2-methylcitrate dehydratase (EC 4.2.1.79), no gene assigned. Rhea 17725, 17726; KEGG R04424; MetaNetX MNXR101413.
- Cis-2-Methylaconitate + H2O <-> Methylisocitrate in the cytosol. 2-methylisocitrate dehydratase (EC 4.2.1.99), encoded by k141_39_137. Rhea 17941, 17942; KEGG R04425; MetaNetX MNXR101580.
- Phosphate + Propanoyl-CoA -> CoA + Propanoyl phosphate in the cytosol. Phosphate acetyltransferase (EC 2.3.1.222, 2.3.1.8), encoded by k141_39_52 or k141_64_312. Rhea 28046, 28047; KEGG R00921; MetaNetX MNXR102416.
- ADP + Propanoyl phosphate <-> ATP + Propionate (n-C3:0) in the cytosol. Propionate kinase (EC 2.7.2.15), encoded by k141_64_313. MetaNetX MNXR95897.
- Succinyl-CoA -> (S)-Methylmalonyl-CoA in the cytosol. Methylmalonyl-CoA mutase, encoded by k141_39_166. MetaNetX MNXR101660.
- H+ + (S)-Methylmalonyl-CoA -> CO2 + Propanoyl-CoA in the cytosol. Methylmalonyl-CoA decarboxylase (EC 4.1.1.41, 4.1.1.9), encoded by k141_110_43. Rhea 21396, 21397; KEGG R00923; MetaNetX MNXR101656.
- (R)-Methylmalonyl-CoA <-> (S)-Methylmalonyl-CoA in the cytosol. Methylmalonyl-CoA epimerase (EC 5.1.99.1), encoded by k141_110_44. Rhea 20553, 20554; KEGG R02765; MetaNetX MNXR101657.
- Succinyl-CoA -> (R)-Methylmalonyl-CoA in the cytosol. Methylmalonyl-CoA mutase (EC 5.4.99.2), encoded by k141_39_166 or (k141_39_166 and k141_39_167). Rhea 22888, 22889; KEGG R00833; MetaNetX MNXR101661.
- D-Glyceraldehyde + H+ + NADH <-> Glycerol + NAD+ in the cytosol. Alcohol dehydrogenase (glycerol) (EC 1.1.1.21, 1.1.1.72), encoded by k141_50_28 or k141_64_237 or k141_64_419 or k141_70_86. Rhea 30027, 30028; KEGG R01036; MetaNetX MNXR95709.
- ATP + Glycerol -> ADP + Glycerol 3-phosphate + H+ in the cytosol. Glycerol kinase (EC 2.7.1.30), encoded by k141_57_20 or k141_75_9. Rhea 21644, 21645; KEGG R00847; MetaNetX MNXR100348.
- Glycerol 3-phosphate + H2O -> Glycerol + Phosphate in the cytosol. Glycerol-3-phosphatase (EC 3.1.3.2, 3.1.3.21), encoded by k141_52_36. KEGG R00841; MetaNetX MNXR99894.
- Butanol + NAD+ <-> Butanal + H+ + NADH in the cytosol. Alcohol dehydrogenase (butanol) (EC 1.1.1.-), encoded by k141_64_419. Rhea 33199, 33200; KEGG R03544; MetaNetX MNXR95728.
- Butanal + H2O + NAD+ -> Butyrate (n-C4:0) + 2 H+ + NADH in the cytosol. Aldehyde dehydrogenase (butanal, NAD), no gene assigned. MetaNetX MNXR95755.
- H2O + NADP+ + Propanal -> 2 H+ + NADPH + Propionate (n-C3:0) in the cytosol. Aldehyde dehydrogenase (propanal, NADP), encoded by k141_57_90. MetaNetX MNXR95754.
- D-Altronate -> 2-Dehydro-3-deoxy-D-gluconate + H2O in the cytosol. Altronate hydrolase (EC 4.2.1.7), encoded by k141_57_39. Rhea 15957, 15958; KEGG R01540; MetaNetX MNXR138045.
- 2-Dehydro-3-deoxy-D-gluconate + ATP -> 2-Dehydro-3-deoxy-D-gluconate 6-phosphate + ADP + H+ in the cytosol. 2-dehydro-3-deoxygluconokinase (EC 2.7.1.178, 2.7.1.45), encoded by k141_57_41. Rhea 14797, 14798; KEGG R01541; MetaNetX MNXR138209.
- D Arabinose <-> D-Ribulose in the cytosol. L-fucose isomerase (EC 5.3.1.3), encoded by k141_57_22. Rhea 13849, 13850; KEGG R01577; MetaNetX MNXR95909.
- L-Arabinose <-> L-Ribulose in the cytosol. L-arabinose isomerase (EC 5.3.1.4, 5.3.1.5), encoded by k141_5_16. MetaNetX MNXR95922.
- ATP + L-Ribulose -> ADP + H+ + L-Ribulose 5-phosphate in the cytosol. L-ribulokinase (L-ribulose) (EC 2.7.1.16), encoded by k141_102_145 or k141_5_15. Rhea 22072, 22073; KEGG R02439; MetaNetX MNXR103433.
- L-Ribulose 5-phosphate <-> D-Xylulose 5-phosphate in the cytosol. L-ribulose-phosphate 4-epimerase (EC 5.1.3.4), encoded by k141_44_140 or k141_5_17. Rhea 22368, 22369; KEGG R05850; MetaNetX MNXR103434.
- Cyclic diguanosine monophosphate + H2O -> 5-Phosphoguanylyl(3->5)guanosine + H+ in the cytosol. 3,5-cyclic-nucleotide phosphodiesterase, encoded by k141_110_93 or k141_65_17 or k141_76_11 or k141_81_241 or k141_84_53. MetaNetX MNXR96524.
- 2,4-Dihydroxyhept-2-enedioate -> Pyruvate + Succinic semialdehyde in the cytosol. 2,4-dihydroxyhept-2-ene-1,7-dioic acid aldolase (EC 4.1.2.52), no gene assigned. KEGG R01647; MetaNetX MNXR138233.
- 2,5-diketo-D-gluconate + H+ + NADPH -> 2-Dehydro-L-gulonate + NADP+ in the cytosol. 2,5-diketo-D-gluconate reductase, encoded by k141_65_60 or k141_90_57. MetaNetX MNXR97489.
- 2-Dehydro-L-gulonate + H+ + NADH -> D-Gluconate + NAD+ in the cytosol. 2-Dehydro-L-gulonate reductase to gluconate (NADH), encoded by k141_81_37. MetaNetX MNXR94785.
- 2-Dehydro-L-gulonate + H+ + NADPH -> D-Gluconate + NADP+ in the cytosol. 2-Dehydro-L-gulonate reductase to gluconate (NADPH), encoded by k141_81_37. MetaNetX MNXR94786.
- 2-Dehydro-L-gulonate + H+ + NADH -> L-Idonate + NAD+ in the cytosol. 2-dehydro-L-gulonate reductase (NADH), encoded by k141_81_37. MetaNetX MNXR94787.
- 2-Dehydro-L-gulonate + H+ + NADPH -> L-Idonate + NADP+ in the cytosol. 2-dehydro-L-gulonate reductase (NADPH), encoded by k141_81_37. MetaNetX MNXR94788.
- 2,5-diketo-D-gluconate + H+ + NADH -> 5-Dehydro-D-gluconate + NAD+ in the cytosol. 2,5-diketo-D-gluconate reductase (NADH), encoded by k141_81_37. Rhea 30103, 30104; MetaNetX MNXR97490.
- 2,5-diketo-D-gluconate + H+ + NADPH -> 5-Dehydro-D-gluconate + NADP+ in the cytosol. 2,5-diketo-D-gluconate reductase (NADPH) (EC 1.1.1.215), encoded by k141_81_37. Rhea 27634, 27635; KEGG R08879; MetaNetX MNXR97491.
- ATP + Deoxyribose -> 2-Deoxy-D-ribose 5-phosphate + ADP + H+ in the cytosol. Deoxyribokinase (EC 2.7.1.15), encoded by k141_2_275. KEGG R02750; MetaNetX MNXR97781.
- 2-Deoxy-D-ribose 5-phosphate -> Acetaldehyde + Glyceraldehyde 3-phosphate in the cytosol. Deoxyribose-phosphate aldolase (EC 4.1.2.4), encoded by k141_53_7 or k141_75_7. Rhea 12821, 12822; KEGG R01066; MetaNetX MNXR97787.
- Acetaldehyde + H2O + NADP+ -> Acetate + 2 H+ + NADPH in the cytosol. Aldehyde dehydrogenase (acetaldehyde, NADP) (EC 1.2.1.-, 1.2.1.4, 1.2.1.5), encoded by k141_57_90 or k141_5_69 or k141_65_89. Rhea 25298, 25299; KEGG R00711; MetaNetX MNXR95750.
- D-tartrate -> H2O + Oxaloacetate in the cytosol. D(-)-tartrate dehydratase (EC 4.2.1.81), encoded by k141_58_5. Rhea 18289, 18290; KEGG R00340; MetaNetX MNXR97802.
- D-Fructose 1-phosphate + H2O -> D-Fructose + Phosphate in the cytosol. D-fructose 1-phosphate phosphatase, encoded by k141_52_36 or k141_64_2.
- L-Fucose <-> L-fuculose in the cytosol. L-fucose isomerase (EC 5.3.1.3), encoded by k141_57_22. MetaNetX MNXR99468.
- ATP + L-fuculose -> ADP + L-Fuculose 1-phosphate + H+ in the cytosol. L-fuculokinase (EC 2.7.1.51), no gene assigned. Rhea 12376, 12377; KEGG R03241; MetaNetX MNXR99469.
- H2O + Sucrose 6-phosphate -> D-Fructose + D-Glucose 6-phosphate in the cytosol. Beta-fructofuranosidase (EC 3.2.1.26), encoded by k141_40_77. KEGG R03921; MetaNetX MNXR99590.
- D-Galactarate -> 5-Dehydro-4-deoxy-D-glucarate + H2O in the cytosol. Galactarate dehydratase (EC 4.2.1.42), encoded by k141_52_40 or k141_57_39. Rhea 16005, 16006; KEGG R05608; MetaNetX MNXR99955.
- 5-Dehydro-4-deoxy-D-glucarate -> 2-Hydroxy-3-oxopropanoate + Pyruvate in the cytosol. 5-dehydro-4-deoxyglucarate aldolase (EC 4.1.2.20), no gene assigned. Rhea 27726, 27727; KEGG R02754; MetaNetX MNXR100219.
- Hydroxypyruvate <-> 2-Hydroxy-3-oxopropanoate in the cytosol. Hydroxypyruvate isomerase (EC 5.3.1.22), no gene assigned. Rhea 11952, 11953; KEGG R01394; MetaNetX MNXR100692.
- D-Galactonate -> 2-Dehydro-3-deoxy-D-galactonate + H2O in the cytosol. Galactonate dehydratase (EC 4.2.1.140, 4.2.1.6), no gene assigned. Rhea 18649, 18650; KEGG R03033; MetaNetX MNXR99957.
- 2-Dehydro-3-deoxy-D-galactonate + ATP -> 2-Dehydro-3-deoxy-D-galactonate 6-phosphate + ADP + H+ in the cytosol. 2-dehydro-3-deoxygalactonokinase (EC 2.7.1.178, 2.7.1.58), no gene assigned. Rhea 16525, 16526; KEGG R03387; MetaNetX MNXR97213.
- Beta D-Galactose -> D-Galactose in the periplasm. Aldose-1-epimerase (EC 5.1.3.3), encoded by k141_64_167. Rhea 28675, 28676; MetaNetX MNXR99987.
- H2O + Melibiose -> D-Galactose + D-Glucose in the cytosol. A-galactosidase (melibiose) (EC 3.2.1.22), encoded by k141_2_10 or k141_53_147 or k141_64_73 or k141_90_72. MetaNetX MNXR138470.
- ATP + D-Galactose <-> ADP + Alpha-D-Galactose 1-phosphate + H+ in the cytosol. Galactokinase (EC 2.7.1.6), encoded by k141_5_24. Rhea 13553, 13554; KEGG R01092; MetaNetX MNXR99985.
- Galactitol 1-phosphate + NAD+ <-> H+ + NADH + D-Tagatose 6-phosphate in the cytosol. Galactitol-1-phosphate dehydrogenase (EC 1.1.1.251), encoded by k141_64_237. KEGG R05571; MetaNetX MNXR100275.
- ATP + D-Tagatose 6-phosphate -> ADP + H+ + D-Tagatose 1,6-biphosphate in the cytosol. Phosphofructokinase (EC 2.7.1.11, 2.7.1.144, 2.7.1.56), encoded by k141_39_128 or k141_63_54 or k141_64_8. Rhea 12420, 12421; KEGG R03236; MetaNetX MNXR102509.
- D-Galacturonate <-> D-Tagaturonate in the cytosol. Glucuronate isomerase (D-galacturonate) (EC 5.3.1.12), encoded by k141_102_124. KEGG R01983; MetaNetX MNXR100469.
- D-Altronate + NAD+ <-> H+ + NADH + D-Tagaturonate in the cytosol. Tagaturonate reductase (EC 1.1.1.58), encoded by k141_102_122. Rhea 17813, 17814; KEGG R02555; MetaNetX MNXR104710.
- H+ + Hydroxypyruvate + NADH -> (R)-Glycerate + NAD+ in the cytosol. Hydroxypyruvate reductase (NADH) (EC 1.1.1.26, 1.1.1.29, 1.1.1.81), encoded by k141_21_3 or k141_44_72 or k141_64_13 or k141_81_37. Rhea 17905, 17906; KEGG R01388; MetaNetX MNXR100325.
- H+ + Hydroxypyruvate + NADPH -> (R)-Glycerate + NADP+ in the cytosol. Hydroxypyruvate reductase (NADPH) (EC 1.1.1.79, 1.1.1.81), encoded by k141_64_13 or k141_81_37. Rhea 18657, 18658; KEGG R01392; MetaNetX MNXR100336.
- H2O + Lactose -> D-Galactose + D-Glucose in the cytosol. B-galactosidase (EC 3.2.1.108, 3.2.1.23), encoded by k141_107_36 or k141_110_108 or k141_2_312 or k141_44_323 or k141_64_193 or k141_69_28. Rhea 10076, 10077; KEGG R01100, R06114; MetaNetX MNXR101000.
- H2O + Lactose -> D-Galactose + D-Glucose in the periplasm. B-galactosidase (EC 3.2.1.108, 3.2.1.23), encoded by k141_2_312 or k141_2_45 or k141_64_206. Rhea 10076, 10077; KEGG R01100, R06114; MetaNetX MNXR101000.
- L-Lyxose -> L-Xylulose in the cytosol. Lyxose isomerase (EC 5.3.1.-), encoded by k141_64_416. KEGG R01906; MetaNetX MNXR138561.
- ATP + L-Xylulose -> ADP + H+ + L-Xylulose 5-phosphate in the cytosol. L-xylulokinase (EC 2.7.1.53), no gene assigned. Rhea 18869, 18870; KEGG R01901; MetaNetX MNXR138925.
- L-Xylulose 5-phosphate -> L-Ribulose 5-phosphate in the cytosol. L-xylulose 5-phosphate 3-epimerase (EC 5.-.-.-, 5.1.3.22), no gene assigned. Rhea 18497, 18498; KEGG R03244; MetaNetX MNXR105224.
- D-Malate + NAD+ -> CO2 + NADH + Pyruvate in the cytosol. Malate decarboxylating oxidoreductase (decarboxylating) (EC 1.1.1.83), encoded by k141_59_6. Rhea 18365, 18366; KEGG R00215; MetaNetX MNXR101339.
- D-Mannonate + NAD+ <-> D-Fructuronate + H+ + NADH in the cytosol. Mannonate oxidoreductase (EC 1.1.1.57), encoded by k141_70_12. Rhea 15729, 15730; KEGG R02454; MetaNetX MNXR101389.
- D-Glucuronate <-> D-Fructuronate in the cytosol. Glucuronate isomerase (D-glucuronate) (EC 5.3.1.12), encoded by k141_102_124. Rhea 13049, 13050; KEGG R01482; MetaNetX MNXR100468.
- H2O + 1-O-methyl-Beta-D-glucuronate -> D-Glucuronate + Methanol in the cytosol. 1-O-Methyl-Beta-D-glucuronidase, encoded by k141_2_230.
- Methanol + NAD+ <-> Formaldehyde + H+ + NADH in the cytosol. Alcohol dehydrogenase (methanol) (EC 1.1.1.244), encoded by k141_39_56 or k141_64_419. Rhea 19401, 19402; KEGG R00605; MetaNetX MNXR95708.
- D-Mannonate -> 2-Dehydro-3-deoxy-D-gluconate + H2O in the cytosol. D-mannonate hydrolyase (EC 4.2.1.8), encoded by k141_65_88 or k141_90_19 or k141_90_53. Rhea 20097, 20098; KEGG R05606; MetaNetX MNXR138624.
- 2-Oxobutanoate + CoA -> Formate + Propanoyl-CoA in the cytosol. 2-Oxobutanoate formate lyase (EC 2.3.1.54), encoded by k141_52_82 or k141_81_244 or (k141_52_81 and k141_52_82). Rhea 28054, 28055; KEGG R06987; MetaNetX MNXR102135.
- 2-Phosphoglycolate + H2O -> Glycolate + Phosphate in the cytosol. Phosphoglycolate phosphatase (EC 3.1.3.18), encoded by k141_34_49 or k141_35_65 or k141_57_296. Rhea 14369, 14370; KEGG R01334; MetaNetX MNXR102543.
- D-Mannose 1-phosphate <-> D-Mannose 6-phosphate in the cytosol. Phosphomannomutase (EC 5.4.2.8), encoded by k141_21_28 or k141_44_144. Rhea 11140, 11141; KEGG R01818; MetaNetX MNXR101729.
- H2O + D-Mannose 6-phosphate -> D-Mannose + Phosphate in the cytosol. Mannose 6-phosphate phosphatase, encoded by k141_52_36 or k141_64_2. Rhea 28554, 28555; MetaNetX MNXR101671.
- ATP + D-Mannose -> ADP + H+ + D-Mannose 6-phosphate in the cytosol. Hexokinase (D-mannose:ATP) (EC 2.7.1.1, 2.7.1.7), encoded by k141_71_28 or k141_97_116. Rhea 11028, 11029; KEGG R01326; MetaNetX MNXR95795.
- H+ + D-Lactaldehyde + NADPH -> (R)-Propane-1,2-diol + NADP+ in the cytosol. Propane-1,2-diol:NADP+ 1-oxidoreductase (EC 1.1.1), encoded by k141_90_57. MetaNetX MNXR103108.
- Alpha-D-Ribose 1-phosphate <-> Alpha-D-Ribose 5-phosphate in the cytosol. Phosphopentomutase (EC 5.4.2.2, 5.4.2.7), encoded by k141_21_28 or k141_44_144. MetaNetX MNXR103115.
- H2O + Alpha-D-Ribose 5-phosphate -> Phosphate + D-Ribose in the cytosol. Ribose 5-phosphate phosphatase, encoded by k141_52_36 or k141_64_2. MetaNetX MNXR103410.
- ATP + D-Ribose -> ADP + H+ + Alpha-D-Ribose 5-phosphate in the cytosol. Ribokinase (EC 2.7.1.15), encoded by k141_2_275. MetaNetX MNXR103431.
- L-Rhamnose <-> L-Rhamnulose in the cytosol. L-rhamnose isomerase (EC 5.3.1.14), encoded by k141_64_416. Rhea 23160, 23161; KEGG R02437; MetaNetX MNXR104038.
- ATP + L-Rhamnulose -> ADP + H+ + L-Rhamnulose 1-phosphate in the cytosol. Rhamnulokinase (EC 2.7.1.5), encoded by k141_64_415. Rhea 20117, 20118; KEGG R03014; MetaNetX MNXR104039.
- H2O + Sucrose -> D-Fructose + D-Glucose in the cytosol. Sucrose hydrolyzing enzyme (EC 2.4.1.10, 2.4.1.4, 2.4.1.9, 3.2.1.10, 3.2.1.20, 3.2.1.26, 3.2.1.48), encoded by k141_40_77 or k141_52_44. KEGG R00801, R06087; MetaNetX MNXR104638.
- UDPglucose <-> UDPgalactose in the cytosol. UDPglucose 4-epimerase (EC 5.1.3.2), encoded by k141_57_133 or k141_57_188 or k141_57_213 or k141_57_230 or k141_81_240. Rhea 22168, 22169; KEGG R00291; MetaNetX MNXR143428.
- H2O + UDP-D-glucuronate -> D-Glucuronate 1-phosphate + 2 H+ + UMP in the periplasm. UDP-D-glucuronate pyrophosphohydrolase (periplasm), encoded by k141_84_59. Rhea 29559, 29560; MetaNetX MNXR105055.
- D-Glucuronate 1-phosphate + H2O -> D-Glucuronate + Phosphate in the periplasm. Glucuronate 1-phosphate phosphatase (periplasm), no gene assigned. MetaNetX MNXR100480.
- FAD + Pentanoyl-CoA <-> FADH2 + Pent-2-enoyl-CoA in the cytosol. Acyl-CoA dehydrogenase (pentanoyl-CoA), encoded by k141_40_24. Rhea 43456, 43457; MetaNetX MNXR105196.
- D-Xylose <-> D-Xylulose in the cytosol. Xylose isomerase (EC 5.3.1.5), encoded by k141_102_144. Rhea 22816, 22817; KEGG R01432; MetaNetX MNXR105253.
- ATP + D-Xylulose -> ADP + H+ + D-Xylulose 5-phosphate in the cytosol. Xylulokinase (EC 2.7.1.17), encoded by k141_102_145 or k141_5_15 or k141_75_9. Rhea 10964, 10965; KEGG R01639; MetaNetX MNXR105255.
- ATP + CoA + Phenylacetic acid -> AMP + Phenylacetyl-CoA + Diphosphate in the cytosol. Phenylacetate-CoA ligase (EC 6.2.1.30), encoded by k141_57_167. Rhea 20956, 20957; KEGG R02539; MetaNetX MNXR102315.
- H2O + Phenylacetyl-CoA -> CoA + H+ + Phenylacetic acid in the cytosol. Phenylacetyl-CoA thioesterase, no gene assigned.

Genes: k141_52_58, k141_57_90, k141_81_37, k141_53_55, k141_52_44, k141_64_407, k141_64_267, k141_65_140, k141_57_274, k141_57_275, k141_64_220, k141_39_56, k141_64_419, k141_50_28, k141_64_237, k141_70_86, k141_5_69, k141_65_89, k141_109_20, k141_64_350, k141_57_39, k141_58_101, k141_71_28, k141_84_62, k141_57_22, k141_5_16, k141_110_93, k141_65_17, k141_76_11, k141_81_241, k141_84_53, k141_57_41, k141_57_255, k141_65_60, k141_90_57, k141_2_275, k141_53_7, k141_75_7, k141_58_5, k141_52_36, k141_64_2, k141_5_17, k141_40_77, k141_58_206, k141_44_298, k141_52_40, k141_5_24, k141_64_167, k141_2_10, k141_53_147, k141_64_73, k141_90_72, k141_57_20, k141_75_9, k141_102_124, k141_97_116, k141_40_80, k141_58_218, k141_21_3, k141_44_72, k141_64_13, k141_107_36, k141_110_108, k141_2_312, k141_44_323, k141_64_193, k141_69_28, k141_2_45, k141_64_206, k141_64_416, k141_59_6, k141_110_95, k141_57_154, k141_5_27, k141_70_12, k141_39_135, k141_2_230, k141_39_137, k141_44_241, k141_52_43, k141_57_9, k141_110_43, k141_110_44, k141_39_166, k141_39_167, k141_65_88, k141_90_19, k141_90_53, k141_110_71, k141_52_82, k141_81_244, k141_52_81, k141_53_94, k141_57_167, k141_39_128, k141_63_54, k141_64_8, k141_34_49, k141_35_65, k141_57_296, k141_21_28, k141_44_144, k141_58_202, k141_64_80, k141_64_313, k141_39_52, k141_64_312, k141_102_145, k141_5_15, k141_44_140, k141_64_415, k141_64_418, k141_102_122, k141_110_38, k141_64_348, k141_76_18, k141_57_133, k141_57_188, k141_57_213, k141_57_230, k141_81_240, k141_84_59, k141_40_24, k141_102_144